KBase model GCF_000699505.1: Cofactor and Prosthetic Group Biosynthesis
Organism: Rhodoluna lacicola
4 reactions and 3 genes.
The model file names no subsystems; reactions are grouped by the subsystem or pathway that their identifiers have in BiGG, VMH, KEGG or MetaCyc, so a group may be only a fragment of its pathway.

1. 2C-methyl-D-erythritol 2,4 cyclodiphosphate dehydratase
   NADH + H+ + 2-C-methyl-D-erythritol2-4-cyclodiphosphate → H2O + NAD + 1-Hydroxy-2-methyl-2-butenyl 4-diphosphate  (cytosol)
   Genes: RHOLA_RS02205

2. thiazole phosphate synthesis
   ATP + L-Tyrosine + L-Cysteine + 1-deoxy-D-xylulose5-phosphate → H2O + CO2 + PPi + AMP + L-Alanine + 2 H+ + 4-Methyl-5--2-phosphoethyl-thiazole + 4-Hydroxy-benzylalcohol  (cytosol)
   Genes: RHOLA_RS05455 and RHOLA_RS02670

3. S-adenosylmethione:2-demethylmenaquinone methyltransferase
   S-Adenosyl-L-methionine + 2-Demethylmenaquinone 8 → S-Adenosyl-homocysteine + H+ + Menaquinone 8  (cytosol)

4. 4-amino-2-methyl-5-phosphomethylpyrimidine synthetase
   H2O + NAD + AIR → NADH + 2 Formate + 4 H+ + 4-Amino-5-phosphomethyl-2-methylpyrimidine  (cytosol)